# Valine, leucine and isoleucine biosynthesis - Xanthomonas sp. GW
KEGG pathway xag00290
Organism: Xanthomonas sp. GW (Prokaryotes > Bacteria > other Gammaproteobacteria > Xanthomonas)
The steps and any description are KEGG's general ones. This genome's genes are matched to them by orthology.
Class: Metabolism > Amino acid metabolism

[Valine/isoleucine biosynthesis, pyruvate => valine / 2-oxobutanoate => isoleucine (module M00019, complete in this genome)]
(1) Pyruvate => (S)-2-Acetolactate. (S)-2-Acetolactate + CO2 <=> 2 Pyruvate (R00226, EC 2.2.1.6). Catalysed by acetolactate synthase I/II/III large subunit: HEP73_00903; acetolactate synthase II small subunit: HEP73_00902.
(2) (S)-2-Acetolactate <=> 3-Hydroxy-3-methyl-2-oxobutanoic acid (R05071, EC 1.1.1.86). Catalysed by ketol-acid reductoisomerase: HEP73_00904.
(3) 3-Hydroxy-3-methyl-2-oxobutanoic acid <=> (R)-2,3-Dihydroxy-3-methylbutanoate. (R)-2,3-Dihydroxy-3-methylbutanoate + NADP+ <=> 3-Hydroxy-3-methyl-2-oxobutanoic acid + NADPH + H+ (R04440, EC 1.1.1.86). Catalysed by ketol-acid reductoisomerase: HEP73_00904.
  Alternative to steps 2-3: (S)-2-Acetolactate => (R)-2,3-Dihydroxy-3-methylbutanoate. (R)-2,3-Dihydroxy-3-methylbutanoate + NADP+ <=> (S)-2-Acetolactate + NADPH + H+ (R04439, EC 1.1.1.86). Catalysed by ketol-acid reductoisomerase: HEP73_00904.
(4) (R)-2,3-Dihydroxy-3-methylbutanoate => 3-Methyl-2-oxobutanoic acid. (R)-2,3-Dihydroxy-3-methylbutanoate <=> 3-Methyl-2-oxobutanoic acid + H2O (R04441, EC 4.2.1.9). Catalysed by dihydroxy-acid dehydratase: ilvD (HEP73_00405).
(5) 3-Methyl-2-oxobutanoic acid => L-Valine. L-Valine + 2-Oxoglutarate <=> 3-Methyl-2-oxobutanoic acid + L-Glutamate (R01214, EC 2.6.1.42). Catalysed by branched-chain amino acid aminotransferase: HEP73_03430.
(6) New starting compound: 2-Oxobutanoate => (S)-2-Aceto-2-hydroxybutanoate. Pyruvate + 2-Oxobutanoate <=> (S)-2-Aceto-2-hydroxybutanoate + CO2 (R08648, EC 2.2.1.6). Catalysed by acetolactate synthase I/II/III large subunit: HEP73_00903; acetolactate synthase II small subunit: HEP73_00902.
(7) (S)-2-Aceto-2-hydroxybutanoate <=> (R)-3-Hydroxy-3-methyl-2-oxopentanoate (R05069, EC 1.1.1.86). Catalysed by ketol-acid reductoisomerase: HEP73_00904.
(8) (R)-3-Hydroxy-3-methyl-2-oxopentanoate <=> (R)-2,3-Dihydroxy-3-methylpentanoate. (R)-2,3-Dihydroxy-3-methylpentanoate + NADP+ <=> (R)-3-Hydroxy-3-methyl-2-oxopentanoate + NADPH + H+ (R05068, EC 1.1.1.86). Catalysed by ketol-acid reductoisomerase: HEP73_00904.
(9) (R)-2,3-Dihydroxy-3-methylpentanoate => (S)-3-Methyl-2-oxopentanoic acid. (R)-2,3-Dihydroxy-3-methylpentanoate <=> (S)-3-Methyl-2-oxopentanoic acid + H2O (R05070, EC 4.2.1.9). Catalysed by dihydroxy-acid dehydratase: ilvD.
(10) (S)-3-Methyl-2-oxopentanoic acid => L-Isoleucine. L-Isoleucine + 2-Oxoglutarate <=> (S)-3-Methyl-2-oxopentanoic acid + L-Glutamate (R02199, EC 2.6.1.42). Catalysed by branched-chain amino acid aminotransferase: HEP73_03430.

[Leucine biosynthesis, 2-oxoisovalerate => 2-oxoisocaproate (module M00432, complete in this genome)]
(1) 3-Methyl-2-oxobutanoic acid + Acetyl-CoA => alpha-Isopropylmalate. alpha-Isopropylmalate + CoA <=> Acetyl-CoA + 3-Methyl-2-oxobutanoic acid + H2O (R01213, EC 2.3.3.13). Catalysed by 2-isopropylmalate synthase: HEP73_00900.
(2) alpha-Isopropylmalate <=> (2R,3S)-3-Isopropylmalate. alpha-Isopropylmalate <=> 2-Isopropylmaleate + H2O (R03968, EC 4.2.1.33). Catalysed by 3-isopropylmalate/(R)-2-methylmalate dehydratase large subunit: HEP73_00898; 3-isopropylmalate/(R)-2-methylmalate dehydratase small subunit: HEP73_00896. Then: (2R,3S)-3-Isopropylmalate <=> 2-Isopropylmaleate + H2O (R04001, EC 4.2.1.33). Catalysed by 3-isopropylmalate/(R)-2-methylmalate dehydratase large subunit: HEP73_00898; 3-isopropylmalate/(R)-2-methylmalate dehydratase small subunit: HEP73_00896.
(3) (2R,3S)-3-Isopropylmalate => 4-Methyl-2-oxopentanoate. (2R,3S)-3-Isopropylmalate + NAD+ <=> (2S)-2-Isopropyl-3-oxosuccinate + NADH + H+ (R04426, EC 1.1.1.85). Catalysed by 3-isopropylmalate dehydrogenase: HEP73_00895. Then: 4-Methyl-2-oxopentanoate + CO2 <=> (2S)-2-Isopropyl-3-oxosuccinate (R01652). Non-enzymatic.

[Isoleucine biosynthesis, pyruvate => 2-oxobutanoate (module M00535, partly present)]
(1) Pyruvate => (R)-2-Methylmalate. Reaction R07399. No gene is listed for this step.
(2) (R)-2-Methylmalate => 2-Methylmaleate. (R)-2-Methylmalate <=> 2-Methylmaleate + H2O (R03896, EC 4.2.1.35). Catalysed by 3-isopropylmalate/(R)-2-methylmalate dehydratase large subunit: HEP73_00898; 3-isopropylmalate/(R)-2-methylmalate dehydratase small subunit: HEP73_00896.
(3) 2-Methylmaleate => D-erythro-3-Methylmalate. 2-Methylmaleate + H2O <=> D-erythro-3-Methylmalate (R03898, EC 4.2.1.35). Catalysed by 3-isopropylmalate/(R)-2-methylmalate dehydratase large subunit: HEP73_00898; 3-isopropylmalate/(R)-2-methylmalate dehydratase small subunit: HEP73_00896.
(4) D-erythro-3-Methylmalate => 2-Oxobutanoate. 2-Oxobutanoate + CO2 + NADH + H+ <=> D-erythro-3-Methylmalate + NAD+ (R00994, EC 1.1.1.85). Catalysed by 3-isopropylmalate dehydrogenase: HEP73_00895.

[Further reactions]
  L-Threonine => 2-Oxobutanoate. L-Threonine <=> 2-Oxobutanoate + Ammonia (R00996, EC 4.3.1.19). Catalysed by threonine dehydratase: HEP73_00439, HEP73_00901.
  3-Methyl-2-oxobutanoic acid <=> L-Valine. L-Valine + Pyruvate <=> 3-Methyl-2-oxobutanoic acid + L-Alanine (R01215, EC 2.6.1.66). Catalysed by alanine-synthesizing transaminase: HEP73_00864.
  3-Methyl-2-oxobutanoic acid => L-Valine. L-Valine + H2O + NAD+ <=> 3-Methyl-2-oxobutanoic acid + Ammonia + NADH + H+ (R01434, EC 1.4.1.9). Catalysed by leucine dehydrogenase: HEP73_02955.
  (S)-3-Methyl-2-oxopentanoic acid => L-Isoleucine. L-Isoleucine + NAD+ + H2O <=> (S)-3-Methyl-2-oxopentanoic acid + Ammonia + NADH + H+ (R02196, EC 1.4.1.9). Catalysed by leucine dehydrogenase: HEP73_02955.
  L-Leucine <=> 4-Methyl-2-oxopentanoate. L-Leucine + H2O + NAD+ <=> 4-Methyl-2-oxopentanoate + Ammonia + NADH + H+ (R01088, EC 1.4.1.9). Catalysed by leucine dehydrogenase: HEP73_02955.
  L-Leucine <=> 4-Methyl-2-oxopentanoate. L-Leucine + 2-Oxoglutarate <=> 4-Methyl-2-oxopentanoate + L-Glutamate (R01090, EC 2.6.1.42). Catalysed by branched-chain amino acid aminotransferase: HEP73_03430.

[Modules complete in this genome]
  Valine/isoleucine biosynthesis, pyruvate => valine / 2-oxobutanoate => isoleucine (M00019)
  Isoleucine biosynthesis, threonine => 2-oxobutanoate => isoleucine (M00570)
  Leucine biosynthesis, 2-oxoisovalerate => 2-oxoisocaproate (M00432)
